bin_101 (msysbio/microbetag): 4 hydroxyphenylacetate catabolism
Organism: an organism or community that the file does not name
5 reactions and 1 gene.
The model file names no subsystems; reactions are grouped by the subsystem or pathway that their identifiers have in BiGG, VMH, KEGG or MetaCyc, so a group may be only a fragment of its pathway.

1. 4 hydroxyphenylacetate 3 monooxygenase nadh, EC 1.14.14.9
   4-Hydroxyphenylacetate + H+ + NADH + O2 -> 3-4-Dihydroxyphenylacetate + H2O + NAD+  (cytosol)

2. 3 4 dihydroxyphenylacetate 2 3 dioxygenase, EC 1.13.11.15
   3-4-Dihydroxyphenylacetate + O2 -> 2-Hydroxy-5-carboxymethylmuconate-Semialdehyde + H+  (cytosol)

3. 4 carboxy 2 hydroxymuconate 6 semialdehyde dehydrogenase, EC 1.1.1.312, 1.2.1.60
   2-Hydroxy-5-carboxymethylmuconate-Semialdehyde + H2O + NAD+ -> 5-Carboxymethyl-2-hydroxymuconate + 2 H+ + NADH  (cytosol)

4. 5 carboxymethyl 2 hydroxymuconate delta isomerase, EC 5.3.3.10
   5-Carboxymethyl-2-hydroxymuconate -> 5-Carboxy-2-oxohept-3-enedioate  (cytosol)

5. 5 carboxy 2 oxohept 3 enedioate decarboxylation
   5-Carboxy-2-oxohept-3-enedioate + H+ -> 2-Hydroxyhepta-2-4-dienedioate + CO2  (cytosol)
   Genes: c_000000034260_10